Vibrio natriegens (jmcamza/biotech-strains-gems): Transport, Inner Membrane (part 2 of 2)
Organism: Vibrio natriegens
200 reactions and 162 genes.
The model file names no subsystems; reactions are grouped by the subsystem or pathway that their identifiers have in BiGG, VMH, KEGG or MetaCyc, so a group may be only a fragment of its pathway.

- H+ [periplasm] + Nicotinate [periplasm] → H+ [cytosol] + Nicotinate [cytosol]. Nicotinic acid transport via proton symport  periplasm, no gene assigned.
- Potassium [cytosol] + Ammonium [periplasm] → Ammonium [cytosol] + Potassium [periplasm]. Ammonium transport out via K+ antiport (periplasm), encoded by WP_065302501.1.
- H2O [cytosol] + NMN [periplasm] → H+ [cytosol] + Nicotinamide [cytosol] + Alpha-D-Ribose 5-phosphate [cytosol]. NMN transport via NMN glycohydrolase (periplasm) (EC 3.2.2.14), no gene assigned.
- 2 H+ [periplasm] + Oxaloacetate [periplasm] → 2 H+ [cytosol] + Oxaloacetate [cytosol]. Oxaloacetate transport via proton symport 2 H  periplasm, encoded by WP_065302751.1.
- ATP [cytosol] + H2O [cytosol] + 1,2-didodecanoyl-sn-glycerol 3-phosphate [cytosol] → ADP [cytosol] + H+ [cytosol] + Phosphate [cytosol] + 1,2-didodecanoyl-sn-glycerol 3-phosphate [periplasm]. Phosphatidate transport via ABC system (n-C12:0, periplasm), encoded by WP_014231288.1 or WP_065303904.1.
- ATP [cytosol] + H2O [cytosol] + 1,2-ditetradecanoyl-sn-glycerol 3-phosphate [cytosol] → ADP [cytosol] + H+ [cytosol] + Phosphate [cytosol] + 1,2-ditetradecanoyl-sn-glycerol 3-phosphate [periplasm]. Phosphatidate transport via ABC system (n-C14:0, periplasm), encoded by WP_014231288.1 or WP_065303904.1.
- ATP [cytosol] + H2O [cytosol] + 1,2-ditetradec-7-enoyl-sn-glycerol 3-phosphate [cytosol] → ADP [cytosol] + H+ [cytosol] + Phosphate [cytosol] + 1,2-ditetradec-7-enoyl-sn-glycerol 3-phosphate [periplasm]. Phosphatidate transport via ABC system (n-C14:1, periplasm), encoded by WP_014231288.1 or WP_065303904.1.
- ATP [cytosol] + H2O [cytosol] + 1,2-dihexadecanoyl-sn-glycerol 3-phosphate [cytosol] → ADP [cytosol] + H+ [cytosol] + Phosphate [cytosol] + 1,2-dihexadecanoyl-sn-glycerol 3-phosphate [periplasm]. Phosphatidate transport via ABC system (n-C16:0, periplasm), encoded by WP_014231288.1 or WP_065303904.1.
- ATP [cytosol] + H2O [cytosol] + 1,2-dihexadec-9-enoyl-sn-glycerol 3-phosphate [cytosol] → ADP [cytosol] + H+ [cytosol] + Phosphate [cytosol] + 1,2-dihexadec-9-enoyl-sn-glycerol 3-phosphate [periplasm]. Phosphatidate transport via ABC system (n-C16:1, periplasm), encoded by WP_014231288.1 or WP_065303904.1.
- ATP [cytosol] + H2O [cytosol] + 1,2-dioctadecanoyl-sn-glycerol 3-phosphate [cytosol] → ADP [cytosol] + H+ [cytosol] + Phosphate [cytosol] + 1,2-dioctadecanoyl-sn-glycerol 3-phosphate [periplasm]. Phosphatidate transport via ABC system (n-C18:0, periplasm), encoded by WP_014231288.1 or WP_065303904.1.
- ATP [cytosol] + H2O [cytosol] + 1,2-dioctadec-11-enoyl-sn-glycerol 3-phosphate [cytosol] → ADP [cytosol] + H+ [cytosol] + Phosphate [cytosol] + 1,2-dioctadec-11-enoyl-sn-glycerol 3-phosphate [periplasm]. Phosphatidate transport via ABC system (n-C18:1, periplasm), encoded by WP_014231288.1 or WP_065303904.1.
- Sodium [periplasm] + Phenylacetic acid [periplasm] ⇌ Sodium [cytosol] + Phenylacetic acid [cytosol]. Phenylacetic acid transport via sodium symport MSF, no gene assigned.
- ATP [cytosol] + H2O [cytosol] + Phosphatidylethanolamine (didodecanoyl, n-C12:0) [cytosol] → ADP [cytosol] + H+ [cytosol] + Phosphate [cytosol] + Phosphatidylethanolamine (didodecanoyl, n-C12:0) [periplasm]. Phosphatidylethanolamine transport via ABC system (n-C12:0, periplasm), encoded by WP_014231288.1 or WP_065299639.1 or WP_065303904.1.
- ATP [cytosol] + H2O [cytosol] + Phosphatidylethanolamine (ditetradecanoyl, n-C14:0) [cytosol] → ADP [cytosol] + H+ [cytosol] + Phosphate [cytosol] + Phosphatidylethanolamine (ditetradecanoyl, n-C14:0) [periplasm]. Phosphatidylethanolamine transport via ABC system (n-C14:0, periplasm), encoded by WP_014231288.1 or WP_065303904.1.
- ATP [cytosol] + H2O [cytosol] + Phosphatidylethanolamine (ditetradec-7-enoyl, n-C14:1) [cytosol] → ADP [cytosol] + H+ [cytosol] + Phosphate [cytosol] + Phosphatidylethanolamine (ditetradec-7-enoyl, n-C14:1) [periplasm]. Phosphatidylethanolamine transport via ABC system (n-C14:1, periplasm), encoded by WP_014231288.1 or WP_065303904.1.
- ATP [cytosol] + H2O [cytosol] + Phosphatidylethanolamine (dihexadecanoyl, n-C16:0) [cytosol] → ADP [cytosol] + H+ [cytosol] + Phosphate [cytosol] + Phosphatidylethanolamine (dihexadecanoyl, n-C16:0) [periplasm]. Phosphatidylethanolamine transport via ABC system (n-C16:0, periplasm), encoded by WP_014231288.1 or WP_065299639.1 or WP_065303904.1.
- ATP [cytosol] + H2O [cytosol] + Phosphatidylethanolamine (dihexadec-9enoyl, n-C16:1) [cytosol] → ADP [cytosol] + H+ [cytosol] + Phosphate [cytosol] + Phosphatidylethanolamine (dihexadec-9enoyl, n-C16:1) [periplasm]. Phosphatidylethanolamine transport via ABC system (n-C16:1, periplasm), encoded by WP_014231288.1 or WP_065299639.1 or WP_065303904.1.
- ATP [cytosol] + H2O [cytosol] + Phosphatidylethanolamine (dioctadecanoyl, n-C18:0) [cytosol] → ADP [cytosol] + H+ [cytosol] + Phosphate [cytosol] + Phosphatidylethanolamine (dioctadecanoyl, n-C18:0) [periplasm]. Phosphatidylethanolamine transport via ABC system (n-C18:0, periplasm), encoded by WP_014231288.1 or WP_065299639.1 or WP_065303904.1.
- ATP [cytosol] + H2O [cytosol] + Phosphatidylethanolamine (dioctadec-11-enoyl, n-C18:1) [cytosol] → ADP [cytosol] + H+ [cytosol] + Phosphate [cytosol] + Phosphatidylethanolamine (dioctadec-11-enoyl, n-C18:1) [periplasm]. Phosphatidylethanolamine transport via ABC system (n-C18:1, periplasm), encoded by WP_014231288.1 or WP_065299639.1 or WP_065303904.1.
- ATP [cytosol] + H2O [cytosol] + Phosphatidylglycerol (didodecanoyl, n-C12:0) [cytosol] → ADP [cytosol] + H+ [cytosol] + Phosphate [cytosol] + Phosphatidylglycerol (didodecanoyl, n-C12:0) [periplasm]. Phosphatidylglycerol transport via ABC system (n-C12:0, periplasm), encoded by WP_014231288.1 or WP_065303904.1.
- ATP [cytosol] + H2O [cytosol] + Phosphatidylglycerol (ditetradecanoyl, n-C14:0) [cytosol] → ADP [cytosol] + H+ [cytosol] + Phosphate [cytosol] + Phosphatidylglycerol (ditetradecanoyl, n-C14:0) [periplasm]. Phosphatidylglycerol transport via ABC system (n-C14:0, periplasm), encoded by WP_014231288.1 or WP_065303904.1.
- ATP [cytosol] + H2O [cytosol] + Phosphatidylglycerol (ditetradec-7-enoyl, n-C14:1) [cytosol] → ADP [cytosol] + H+ [cytosol] + Phosphate [cytosol] + Phosphatidylglycerol (ditetradec-7-enoyl, n-C14:1) [periplasm]. Phosphatidylglycerol transport via ABC system (n-C14:1, periplasm), encoded by WP_014231288.1 or WP_065303904.1.
- ATP [cytosol] + H2O [cytosol] + Phosphatidylglycerol (dihexadecanoyl, n-C16:0) [cytosol] → ADP [cytosol] + H+ [cytosol] + Phosphate [cytosol] + Phosphatidylglycerol (dihexadecanoyl, n-C16:0) [periplasm]. Phosphatidylglycerol transport via ABC system (n-C16:0, periplasm), encoded by WP_014231288.1 or WP_065303904.1.
- ATP [cytosol] + H2O [cytosol] + Phosphatidylglycerol (dihexadec-9-enoyl, n-C16:1) [cytosol] → ADP [cytosol] + H+ [cytosol] + Phosphate [cytosol] + Phosphatidylglycerol (dihexadec-9-enoyl, n-C16:1) [periplasm]. Phosphatidylglycerol transport via ABC system (n-C16:1, periplasm), encoded by WP_014231288.1 or WP_065303904.1.
- ATP [cytosol] + H2O [cytosol] + Phosphatidylglycerol (dioctadecanoyl, n-C18:0) [cytosol] → ADP [cytosol] + H+ [cytosol] + Phosphate [cytosol] + Phosphatidylglycerol (dioctadecanoyl, n-C18:0) [periplasm]. Phosphatidylglycerol transport via ABC system (n-C18:0, periplasm), encoded by WP_014231288.1 or WP_065303904.1.
- ATP [cytosol] + H2O [cytosol] + Phosphatidylglycerol (dioctadec-11-enoyl, n-C18:1) [cytosol] → ADP [cytosol] + H+ [cytosol] + Phosphate [cytosol] + Phosphatidylglycerol (dioctadec-11-enoyl, n-C18:1) [periplasm]. Phosphatidylglycerol transport via ABC system (n-C18:1, periplasm), encoded by WP_014231288.1 or WP_065303904.1.
- ATP [cytosol] + H2O [cytosol] + Phosphatidylglycerophosphate (didodecanoyl, n-C12:0) [cytosol] → ADP [cytosol] + H+ [cytosol] + Phosphate [cytosol] + Phosphatidylglycerophosphate (didodecanoyl, n-C12:0) [periplasm]. Phosphatidylglycerophosphate transport via ABC system (n-C12:0, periplasm), encoded by WP_014231288.1 or WP_065299639.1 or WP_065303904.1.
- ATP [cytosol] + H2O [cytosol] + Phosphatidylglycerophosphate (ditetradecanoyl, n-C14:0) [cytosol] → ADP [cytosol] + H+ [cytosol] + Phosphate [cytosol] + Phosphatidylglycerophosphate (ditetradecanoyl, n-C14:0) [periplasm]. Phosphatidylglycerophosphate transport via ABC system (n-C14:0, periplasm), encoded by WP_014231288.1 or WP_065303904.1.
- ATP [cytosol] + H2O [cytosol] + Phosphatidylglycerophosphate (ditetradec-7-enoyl, n-C14:1) [cytosol] → ADP [cytosol] + H+ [cytosol] + Phosphate [cytosol] + Phosphatidylglycerophosphate (ditetradec-7-enoyl, n-C14:1) [periplasm]. Phosphatidylglycerophosphate transport via ABC system (n-C14:1, periplasm), encoded by WP_014231288.1 or WP_065303904.1.
- ATP [cytosol] + H2O [cytosol] + Phosphatidylglycerophosphate (dihexadecanoyl, n-C16:0) [cytosol] → ADP [cytosol] + H+ [cytosol] + Phosphate [cytosol] + Phosphatidylglycerophosphate (dihexadecanoyl, n-C16:0) [periplasm]. Phosphatidylglycerophosphate transport via ABC system (n-C16:0, periplasm), encoded by WP_014231288.1 or WP_065299639.1 or WP_065303904.1.
- ATP [cytosol] + H2O [cytosol] + Phosphatidylglycerophosphate (dihexadec-9-enoyl, n-C16:1) [cytosol] → ADP [cytosol] + H+ [cytosol] + Phosphate [cytosol] + Phosphatidylglycerophosphate (dihexadec-9-enoyl, n-C16:1) [periplasm]. Phosphatidylglycerophosphate transport via ABC system (n-C16:1, periplasm), encoded by WP_014231288.1 or WP_065299639.1 or WP_065303904.1.
- ATP [cytosol] + H2O [cytosol] + Phosphatidylglycerophosphate (dioctadecanoyl, n-C18:0) [cytosol] → ADP [cytosol] + H+ [cytosol] + Phosphate [cytosol] + Phosphatidylglycerophosphate (dioctadecanoyl, n-C18:0) [periplasm]. Phosphatidylglycerophosphate transport via ABC system (n-C18:0, periplasm), encoded by WP_014231288.1 or WP_065299639.1 or WP_065303904.1.
- ATP [cytosol] + H2O [cytosol] + Phosphatidylglycerophosphate (dioctadec-11-enoyl, n-C18:1) [cytosol] → ADP [cytosol] + H+ [cytosol] + Phosphate [cytosol] + Phosphatidylglycerophosphate (dioctadec-11-enoyl, n-C18:1) [periplasm]. Phosphatidylglycerophosphate transport via ABC system (n-C18:1, periplasm), encoded by WP_014231288.1 or WP_065299639.1 or WP_065303904.1.
- H+ [periplasm] + L-Phenylalanine [periplasm] ⇌ H+ [cytosol] + L-Phenylalanine [cytosol]. L-phenylalanine reversible transport via proton symport (periplasm), encoded by WP_065303839.1.
- Sodium [periplasm] + (R)-Pantothenate [periplasm] → Sodium [cytosol] + (R)-Pantothenate [cytosol]. Pantothenate sodium symporter (periplasm), encoded by WP_065302290.1.
- Propanal [cytosol] ⇌ Propanal [periplasm]. Propanal transport via channel (periplasm), no gene assigned.
- H+ [periplasm] + Propionate (n-C3:0) [periplasm] → H+ [cytosol] + Propionate (n-C3:0) [cytosol]. H+/Propionate symporter (periplasm), encoded by WP_014233251.1.
- Sodium [periplasm] + Propionate (n-C3:0) [periplasm] → Sodium [cytosol] + Propionate (n-C3:0) [cytosol]. Na+/Propionate symporter (periplasm), encoded by WP_014233251.1 or WP_065303171.1.
- H+ [periplasm] + Phenylpropanoate [periplasm] ⇌ H+ [cytosol] + Phenylpropanoate [cytosol]. 3-phenylpropionate transport via proton symport, reversible (periplasm), encoded by WP_065302977.1.
- ATP [cytosol] + H2O [cytosol] + L-Proline [periplasm] → ADP [cytosol] + H+ [cytosol] + Phosphate [cytosol] + L-Proline [cytosol]. L-proline transport via ABC system (periplasm), encoded by (WP_014233073.1 and WP_065302444.1 and WP_065302445.1) or (WP_014233985.1 and WP_020333795.1 and WP_024372589.1) or (WP_065302444.1 and WP_065302445.1 and WP_065303768.1) or (WP_014231906.1 and WP_014231907.1 and WP_020333315.1 and WP_020333316.1).
- ATP [cytosol] + H2O [cytosol] + L-Prolinylglycine [periplasm] → ADP [cytosol] + H+ [cytosol] + Phosphate [cytosol] + L-Prolinylglycine [cytosol]. L-Prolinylglycine (Pro-Gly) transport via ABC system (periplasm), encoded by (WP_014230456.1 and WP_014230572.1 and WP_065296661.1 and WP_065302202.1 and WP_065303738.1) or (WP_014230456.1 and WP_020335048.1 and WP_065296661.1 and WP_065302202.1 and WP_065303738.1).
- Sodium [periplasm] + L-Proline [periplasm] → Sodium [cytosol] + L-Proline [cytosol]. Na+/Proline-L symporter (periplasm), encoded by WP_065303171.1.
- ATP [cytosol] + H2O [cytosol] + Putrescine [periplasm] → ADP [cytosol] + H+ [cytosol] + Phosphate [cytosol] + Putrescine [cytosol]. Putrescine transport via ABC system (periplasm) (EC 3.6.3.31), encoded by WP_065303281.1 or (WP_014231257.1 and WP_014231259.1 and WP_014231260.1 and WP_065302128.1) or (WP_014231828.1 and WP_014231829.1 and WP_065302498.1 and WP_065302500.1).
- Pyridoxamine [periplasm] → Pyridoxamine [cytosol]. Pyridoxamine import, no gene assigned.
- Sodium [periplasm] + Pyruvate [periplasm] → Sodium [cytosol] + Pyruvate [cytosol]. Pyruvate transport via sodium symport, encoded by WP_014233251.1.
- ATP [cytosol] + H2O [cytosol] + D-Ribose [periplasm] → ADP [cytosol] + H+ [cytosol] + Phosphate [cytosol] + D-Ribose [cytosol]. D-ribose transport via ABC system (periplasm) (EC 3.6.3.17), encoded by WP_014234054.1 and WP_014234055.1 and WP_065298755.1 and WP_065303498.1.
- ATP [cytosol] + H2O [cytosol] + Salmochelin-S4 [cytosol] → ADP [cytosol] + H+ [cytosol] + Phosphate [cytosol] + Salmochelin-S4 [periplasm]. Salmochelin S4 transport via ABC system periplasm, encoded by WP_065303173.1.
- Phosphoenolpyruvate [cytosol] + Salicin [periplasm] → Pyruvate [cytosol] + Salicin 6-phosphate [cytosol]. Salicin transport via PEPPyr  periplasm, no gene assigned.
- H+ [periplasm] + L-Serine [periplasm] ⇌ H+ [cytosol] + L-Serine [cytosol]. L-serine reversible transport via proton symport (periplasm), encoded by WP_065303655.1.
- Sodium [periplasm] + L-Serine [periplasm] → Sodium [cytosol] + L-Serine [cytosol]. L-serine via sodium symport (periplasm), encoded by WP_014234994.1.
- H+ [periplasm] + Shikimate [periplasm] → H+ [cytosol] + Shikimate [cytosol]. Shikimate transport in via proton symport (periplasm), encoded by WP_065299621.1.
- ATP [cytosol] + H2O [cytosol] + Spermidine [periplasm] → ADP [cytosol] + H+ [cytosol] + Phosphate [cytosol] + Spermidine [cytosol]. Spermidine transport via ABC system (periplasm) (EC 3.6.3.31), encoded by WP_014231828.1 and WP_014231829.1 and WP_065302498.1 and WP_065302500.1.
- 3 H+ [periplasm] + D-tartrate [periplasm] → 3 H+ [cytosol] + D-tartrate [cytosol]. D-tartrate transport via proton symport (3 H) (periplasm), encoded by WP_014234181.1.
- ATP [cytosol] + H2O [cytosol] + Taurine [periplasm] → ADP [cytosol] + H+ [cytosol] + Phosphate [cytosol] + Taurine [cytosol]. Taurine transport via ABC system (periplasm) (EC 3.6.3.36), encoded by (WP_014230894.1 and WP_014235081.1 and WP_020335006.1) or (WP_014235081.1 and WP_020335006.1 and WP_081281042.1).
- ATP [cytosol] + H2O [cytosol] + Thiamin [periplasm] → ADP [cytosol] + H+ [cytosol] + Phosphate [cytosol] + Thiamin [cytosol]. Thiamine transport via ABC system (periplasm), encoded by WP_065301909.1 and WP_065301910.1 and WP_081280990.1.
- Phosphoenolpyruvate [cytosol] + Trehalose [periplasm] → Pyruvate [cytosol] + Alpha,alpha'-Trehalose 6-phosphate [cytosol]. Trehalose transport via PEP:Pyr PTS (periplasm) (EC 2.7.1.69), encoded by WP_065303296.1 or (WP_005382043.1 and WP_014231038.1 and WP_014231102.1) or (WP_005382043.1 and WP_014231038.1 and WP_014231102.1 and WP_065302075.1).
- H+ [periplasm] + L-Tryptophan [periplasm] ⇌ H+ [cytosol] + L-Tryptophan [cytosol]. L-tryptophan reversible transport via proton symport (periplasm), encoded by WP_065300547.1 or WP_065303839.1.
- H+ [periplasm] + L-Tyrosine [periplasm] ⇌ H+ [cytosol] + L-Tyrosine [cytosol]. L-tyrosine reversible transport via proton symport (periplasm), encoded by WP_065302530.1 or WP_065303839.1.
- Urea [periplasm] ⇌ Urea [cytosol]. Urea transport via facilitate diffusion (periplasm), encoded by WP_065297295.1.
- ATP [cytosol] + H2O [cytosol] + L-Valine [periplasm] → ADP [cytosol] + H+ [cytosol] + Phosphate [cytosol] + L-Valine [cytosol]. L-valine transport via ABC system (periplasm), encoded by WP_014231906.1 and WP_014231907.1 and WP_020333315.1 and WP_020333316.1.
- H+ [periplasm] + L-Valine [periplasm] ⇌ H+ [cytosol] + L-Valine [cytosol]. L-valine reversible transport via proton symport (periplasm), encoded by WP_014230844.1.
- H+ [periplasm] + Xanthine [periplasm] → H+ [cytosol] + Xanthine [cytosol]. Xanthine transport in via proton symport (periplasm), encoded by WP_014230556.1.
- H+ [periplasm] + D-Xylose [periplasm] → H+ [cytosol] + D-Xylose [cytosol]. D-xylose transport in via proton symport (periplasm), encoded by WP_065299828.1.
- H+ [periplasm] + L-Xylulose [periplasm] → H+ [cytosol] + L-Xylulose [cytosol]. L-xylulose transport in via proton symport (periplasm), encoded by (WP_014234757.1 and WP_065296539.1 and WP_065297757.1) or (WP_014234757.1 and WP_065297756.1 and WP_065297757.1).
- ATP [cytosol] + H2O [cytosol] + L-Arabinose [periplasm] → ADP [cytosol] + L-Arabinose [cytosol] + H+ [cytosol] + Phosphate [cytosol]. L-arabinose transport via ABC system (periplasm) (EC 3.6.3.17), encoded by WP_014235069.1 and WP_014235070.1 and WP_081281040.1.
- L-Arabinose [cytosol] + H+ [periplasm] → H+ [cytosol] + L-Arabinose [periplasm]. L-arabinose transport via proton antiport (periplasm), encoded by WP_065303293.1.
- ATP [cytosol] + H2O [cytosol] + L-Arginine [periplasm] → ADP [cytosol] + L-Arginine [cytosol] + H+ [cytosol] + Phosphate [cytosol]. L-arginine transport via ABC system (periplasm) (EC 3.6.3.21), encoded by (WP_065303117.1 and WP_065303536.1) or (WP_014231302.1 and WP_014231303.1 and WP_065302145.1 and WP_065302146.1) or (WP_014231906.1 and WP_014231907.1 and WP_020333315.1 and WP_020333316.1) or (WP_014234360.1 and WP_020335984.1 and WP_031779261.1 and WP_065298501.1) or (WP_014232571.1 and WP_014234360.1 and WP_020335984.1 and WP_031779261.1 and WP_065298501.1) or (WP_014234360.1 and WP_020335984.1 and WP_031779261.1 and WP_065298501.1 and WP_065303755.1).
- Agmatine [cytosol] + L-Arginine [periplasm] ⇌ L-Arginine [cytosol] + Agmatine [periplasm]. Arginine/agmatine antiport (periplasm), encoded by WP_065303340.1.
- Ornithine [cytosol] + L-Arginine [periplasm] ⇌ L-Arginine [cytosol] + Ornithine [periplasm]. Arginine/ornithine antiporter (periplasm), encoded by WP_065303697.1.
- L-Arginine [cytosol] + H+ [periplasm] → H+ [cytosol] + L-Arginine [periplasm]. L-arginine transport out via proton antiport (cytoplasm to periplasm), encoded by WP_024372923.1 or WP_081281007.1.
- ATP [cytosol] + H2O [cytosol] + Ornithine [periplasm] → ADP [cytosol] + H+ [cytosol] + Ornithine [cytosol] + Phosphate [cytosol]. Ornithine transport via ABC system (periplasm) (EC 3.6.3.21), encoded by WP_014231302.1 and WP_014231303.1 and WP_065302145.1 and WP_065302146.1.
- H+ [periplasm] + Arsenate [periplasm] ⇌ Arsenate [cytosol] + H+ [cytosol]. Arsenate reversible transport via symport (periplasm), no gene assigned.
- Arsenate [cytosol] + Sodium [periplasm] → Sodium [cytosol] + Arsenate [periplasm]. Arsenate transporter via sodium antiport (periplasm), encoded by WP_065298268.1.
- Citrate [periplasm] + H+ [periplasm] → Citrate [cytosol] + H+ [cytosol]. CITt kt, encoded by WP_014230952.1.
- Citrate [cytosol] + H+ [periplasm] → H+ [cytosol] + Citrate [periplasm]. Citrate transport out via proton antiport (periplasm), no gene assigned.
- ATP [cytosol] + L-Cysteine [cytosol] + H2O [cytosol] → ADP [cytosol] + H+ [cytosol] + Phosphate [cytosol] + L-Cysteine [periplasm]. L-cysteine export via ABC system (cytoplasm to periplasm) (EC 3.6.3.21), encoded by WP_014231581.1 and WP_065302232.1.
- ATP [cytosol] + H2O [cytosol] + L-Cysteine [periplasm] → ADP [cytosol] + L-Cysteine [cytosol] + H+ [cytosol] + Phosphate [cytosol]. L-cysteine uptake via ABC system (periplasm) (EC 3.6.3.21), encoded by WP_014230420.1 and WP_014230421.1 and WP_020333576.1.
- L-Cysteine [cytosol] → L-Cysteine [periplasm]. L-cysteine export via facilitated transport, encoded by WP_014233480.1 or WP_020333755.1 or WP_065303294.1.
- ATP [cytosol] + H2O [cytosol] + D Arabinose [periplasm] → ADP [cytosol] + H+ [cytosol] + Phosphate [cytosol] + D Arabinose [cytosol]. D-arabinose transport via ABC system (periplasm), encoded by (WP_014235069.1 and WP_014235070.1 and WP_081281040.1) or (WP_014235069.1 and WP_065301831.1 and WP_081281040.1).
- H+ [periplasm] + D Arabinose [cytosol] → H+ [cytosol] + D Arabinose [periplasm]. D-arabinose transport via proton antiport (periplasm), encoded by WP_065303293.1 or WP_065303644.1.
- H+ [periplasm] + D Arabinose [periplasm] → H+ [cytosol] + D Arabinose [cytosol]. D-arabinose transport via proton symport (periplasm), encoded by WP_014233055.1.
- Formate [periplasm] + H+ [periplasm] → Formate [cytosol] + H+ [cytosol]. Formate transport via proton symport (uptake only, periplasm), encoded by WP_014231503.1.
- Formate [cytosol] → Formate [periplasm]. Formate transport via diffusion (cytoplasm to periplasm), encoded by WP_014231503.1.
- Formate [cytosol] + Oxalate [periplasm] ⇌ Oxalate [cytosol] + Formate [periplasm]. Oxalate:Formate antiporter (periplasm), encoded by WP_014234080.1.
- H+ [cytosol] + Indole [cytosol] → H+ [periplasm] + Indole [periplasm]. Indole transport via proton symport, irreversible (periplasm), encoded by WP_014231449.1 or (WP_014231449.1 and WP_065302175.1) or (WP_014230771.1 and WP_014231449.1 and WP_065302175.1).
- H+ [periplasm] + Indole [periplasm] ⇌ H+ [cytosol] + Indole [cytosol]. Indole transport via proton symport, reversible (periplasm), encoded by WP_065300547.1.
- ATP [cytosol] + H2O [cytosol] + L-Lysine [periplasm] → ADP [cytosol] + H+ [cytosol] + L-Lysine [cytosol] + Phosphate [cytosol]. L-lysine transport via ABC system (periplasm) (EC 3.6.3.21), encoded by (WP_065303117.1 and WP_065303536.1) or (WP_014231302.1 and WP_014231303.1 and WP_065302145.1 and WP_065302146.1) or (WP_014231302.1 and WP_020333775.1 and WP_065298813.1 and WP_065303450.1).
- L-Lysine [cytosol] + H+ [periplasm] → H+ [cytosol] + L-Lysine [periplasm]. L-lysine transport out via proton antiport (cytoplasm to periplasm), encoded by WP_024372923.1 or WP_065303085.1 or WP_081281007.1.
- H+ [periplasm] + Melibiose [periplasm] → H+ [cytosol] + Melibiose [cytosol]. Melibiose transport in via symport (periplasm), encoded by WP_065302340.1.
- Melibiose [cytosol] + H+ [periplasm] → H+ [cytosol] + Melibiose [periplasm]. Melibiose transport in via antiport (periplasm), encoded by WP_065303293.1.
- L-Threonine [cytosol] + H+ [periplasm] → H+ [cytosol] + L-Threonine [periplasm]. L-threonine efflux transport via proton antiport (periplasm), encoded by WP_065302751.1 or WP_065303020.1.
- Sodium [periplasm] + L-Threonine [periplasm] → Sodium [cytosol] + L-Threonine [cytosol]. L-threonine  via sodium symport (periplasm), encoded by WP_014234994.1.